A KEGG organism pathway
Organism: Pseudomonas putida F1 (Prokaryotes > Bacteria > other Gammaproteobacteria > Pseudomonas)
Genes are placed on KEGG's reference pathway by orthology. The organism may not use every step.

Genes:
* Pput_1133: endonuclease III [K10773; EC 3.2.2.-, 4.2.99.18]
* Pput_4308: Uracil-DNA glycosylase [K03648; EC 3.2.2.27]
* Pput_0306: A/G-specific DNA-adenine glycosylase [K03575; EC 3.2.2.31]
* Pput_4687: methylpurine-DNA glycosylase (MPG) [K03652; EC 3.2.2.21]
* Pput_4999: DNA-(apurinic or apyrimidinic site) lyase [K10563; EC 3.2.2.23, 4.2.99.18]
* Pput_0738: DNA-3-methyladenine glycosylase II [K01247; EC 3.2.2.21]
* Pput_0078: DNA-3-methyladenine glycosylase I [K01246; EC 3.2.2.20]
* Pput_3045: Exodeoxyribonuclease III [K01142; EC 3.1.11.2]
* Pput_2800: Exodeoxyribonuclease III [K01142; EC 3.1.11.2]
* Pput_5200: exodeoxyribonuclease III Xth [K01142; EC 3.1.11.2]
* Pput_0140: DNA polymerase I [K02335; EC 2.7.7.7]
* Pput_4244: exonuclease RecJ [K07462; EC 3.1.-.-]
* Pput_4841: DNA ligase (NAD(+)) [K01972; EC 6.5.1.2]
* Pput_1594: DNA ligase, NAD-dependent [K01972; EC 6.5.1.2]

Name of this pathway: Base excision repair - Pseudomonas putida F1
KEGG pathway ppf03410
Class: Genetic Information Processing > Replication and repair

Base excision repair (BER) is the predominant DNA damage repair pathway for the processing of small base lesions, derived from oxidation and alkylation damages. BER is normally defined as DNA repair initiated by lesion-specific DNA glycosylases and completed by either of the two sub-pathways: short-patch BER where only one nucleotide is replaced and long-patch BER where 2-13 nucleotides are replaced. Each sub-pathway of BER relies on the formation of protein complexes that assemble at the site of the DNA lesion and facilitate repair in a coordinated fashion. This process of complex formation appears to provide an increase in specificity and efficiency to the BER pathway, thereby facilitating the maintenance of genome integrity by preventing the accumulation of highly toxic repair intermediates.
